One subsystem of SRR9219865.asm1 (Gibbons-Lab/2021_microbiome_course_data), a genome-scale metabolic model of an organism or community that the file does not name: 5 reactions and 15 genes.
The model file names no subsystems; reactions are grouped by the subsystem or pathway that their identifiers have in BiGG, VMH, KEGG or MetaCyc, so a group may be only a fragment of its pathway.

1. CELLBpts_2
   Cellobiose [extracellular space] + 2 H+ [cytosol] + Phosphoenolpyruvate [cytosol] → Cellobiose 6 phosphate C12H21O14P [cytosol] + Pyruvate [cytosol]
   Genes: k141_654_27 or (k141_654_27 and k141_654_28) or (k141_590_45 and k141_590_47 and k141_654_27) or (k141_590_46 and k141_590_47 and k141_654_26)

2. DACHpts
   Diacetylchitobiose [extracellular space] + Phosphoenolpyruvate [cytosol] → Diacetylchitobiose-6-phosphate [cytosol] + Pyruvate [cytosol]
   Genes: k141_590_45 and k141_590_46 and k141_654_28

3. GLCADpts
   Alpha D-glucose [extracellular space] + Phosphoenolpyruvate [cytosol] → Alpha-D-glucose 6 phosphate [cytosol] + Pyruvate [cytosol]
   Genes: k141_1318_44 or k141_870_40 or (k141_1466_15 and k141_1487_60) or (k141_1466_15 and k141_870_40)

4. D-sorbitol transport via PEP:Pyr PTS
   Phosphoenolpyruvate [cytosol] + D-Sorbitol [extracellular space] → Pyruvate [cytosol] + D-Sorbitol 6-phosphate [cytosol]
   Genes: k141_1466_14 or (k141_244_43 and k141_244_44) or (k141_244_42 and k141_244_43 and k141_244_44)
   MetaNetX MNXR104290

5. TGTpts
   Phosphoenolpyruvate [cytosol] + Tagatose [extracellular space] → Pyruvate [cytosol] + D-Tagatose 6-phosphate [cytosol]
   Genes: k141_1241_23

Subsystem: PEP-dependent transporter